One subsystem of SRR9275227.asm1 (Gibbons-Lab/2021_microbiome_course_data), a genome-scale metabolic model of an organism or community that the file does not name: 94 reactions and 9 genes.
The model file names no subsystems; reactions are grouped by the subsystem or pathway that their identifiers have in BiGG, VMH, KEGG or MetaCyc, so a group may be only a fragment of its pathway.

1. 2-acyl-glycerophospho-ethanolamine acyltransferase (n-C14:0)
   2-Acyl-sn-glycero-3-phosphoethanolamine (n-C14:0) + ATP + Tetradecanoate (n-C14:0) -> AMP + Phosphatidylethanolamine (ditetradecanoyl, n-C14:0) + Diphosphate  (cytosol)
   Genes: k141_73_15
   MetaNetX MNXR94758

2. 2-acyl-glycerophospho-ethanolamine acyltransferase (n-C16:0), EC 2.3.1.40
   2-Acyl-sn-glycero-3-phosphoethanolamine (n-C16:0) + ATP + Hexadecanoate (n-C16:0) -> AMP + Phosphatidylethanolamine (dihexadecanoyl, n-C16:0) + Diphosphate  (cytosol)
   Genes: k141_73_15
   MetaNetX MNXR94760

3. 2-acyl-glycerophospho-ethanolamine acyltransferase (n-C18:0), EC 2.3.1.40
   2-Acyl-sn-glycero-3-phosphoethanolamine (n-C18:0) + ATP + Octadecanoate (n-C18:0) -> AMP + Phosphatidylethanolamine (dioctadecanoyl, n-C18:0) + Diphosphate  (cytosol)
   Genes: k141_73_15
   MetaNetX MNXR94762

4. 2-acyl-glycerophospho-ethanolamine acyltransferase (n-C18:1)
   2-Acyl-sn-glycero-3-phosphoethanolamine (n-C18:1) + ATP + Octadecenoate (n-C18:1) -> AMP + Phosphatidylethanolamine (dioctadec-11-enoyl, n-C18:1) + Diphosphate  (cytosol)
   Genes: k141_73_15
   MetaNetX MNXR94763

5. 2-acyl-glycerophospho-glycerol acyltransferase (n-C14:0)
   2-Acyl-sn-glycero-3-phosphoglycerol (n-C14:0) + ATP + Tetradecanoate (n-C14:0) -> AMP + Phosphatidylglycerol (ditetradecanoyl, n-C14:0) + Diphosphate  (cytosol)
   Genes: k141_73_15
   MetaNetX MNXR94772

6. 2-acyl-glycerophospho-glycerol acyltransferase (n-C16:0)
   2-Acyl-sn-glycero-3-phosphoglycerol (n-C16:0) + ATP + Hexadecanoate (n-C16:0) -> AMP + Phosphatidylglycerol (dihexadecanoyl, n-C16:0) + Diphosphate  (cytosol)
   Genes: k141_73_15
   MetaNetX MNXR94774

7. Cardiolipin synthase (n-C16:0)
   2 Phosphatidylglycerol (dihexadecanoyl, n-C16:0) <-> Cardiolipin (tetrahexadecanoyl, n-C16:0) + Glycerol  (cytosol)
   MetaNetX MNXR96784

8. CLS
   CDP-1,2-dihexadecanoylglycerol + Phosphatidylglycerol (dihexadecanoyl, n-C16:0) <-> Cardiolipin (tetrahexadecanoyl, n-C16:0) + CMP + H+  (cytosol)

9. 2-acyl-glycerophospho-glycerol acyltransferase (n-C18:0)
   2-Acyl-sn-glycero-3-phosphoglycerol (n-C18:0) + ATP + Octadecanoate (n-C18:0) -> AMP + Phosphatidylglycerol (dioctadecanoyl, n-C18:0) + Diphosphate  (cytosol)
   Genes: k141_73_15
   MetaNetX MNXR94776

10. 2-acyl-glycerophospho-glycerol acyltransferase (n-C18:1)
   2-Acyl-sn-glycero-3-phosphoglycerol (n-C18:1) + ATP + Octadecenoate (n-C18:1) -> AMP + Phosphatidylglycerol (dioctadec-11-enoyl, n-C18:1) + Diphosphate  (cytosol)
   Genes: k141_73_15
   MetaNetX MNXR94777

11. Acyl-(acyl carrier protein):phosphate acyltransferase (C12:0)
   Dodecanoyl-ACP (n-C12:0ACP) + H+ + Phosphate -> Acyl carrier protein + Dodecanoly-phosphate (n-C12:0)  (cytosol)
   MetaNetX MNXR95395

12. Acylphosphatase (C12:0)
   Dodecanoly-phosphate (n-C12:0) + H2O -> Dodecanoate (n-C12:0) + 2 H+ + Phosphate  (cytosol)
   Genes: k141_37_43
   MetaNetX MNXR95876

13. 2-acyl-glycerophospho-ethanolamine acyltransferase (n-C12:0)
   2-Acyl-sn-glycero-3-phosphoethanolamine (n-C12:0) + ATP + Dodecanoate (n-C12:0) -> AMP + Phosphatidylethanolamine (didodecanoyl, n-C12:0) + Diphosphate  (cytosol)
   Genes: k141_73_15
   MetaNetX MNXR94757

14. 2-acyl-glycerophospho-glycerol acyltransferase (n-C12:0)
   2-Acyl-sn-glycero-3-phosphoglycerol (n-C12:0) + ATP + Dodecanoate (n-C12:0) -> AMP + Phosphatidylglycerol (didodecanoyl, n-C12:0) + Diphosphate  (cytosol)
   Genes: k141_73_15
   MetaNetX MNXR94771

15. Acyl-(acyl carrier protein):phosphate acyltransferase (C14:1)
   H+ + Phosphate + Cis-tetradec-7-enoyl-[acyl-carrier protein] (n-C14:1) -> Acyl carrier protein + Tetradecanoyl-phosphate (n-C14:1)  (cytosol)
   MetaNetX MNXR95397

16. Acylphosphatase (C14:1)
   H2O + Tetradecanoyl-phosphate (n-C14:1) -> 2 H+ + Phosphate + Tetradecenoate (n-C14:1)  (cytosol)
   Genes: k141_37_43
   MetaNetX MNXR95878

17. 2-acyl-glycerophospho-ethanolamine acyltransferase (n-C14:1)
   2-Acyl-sn-glycero-3-phosphoethanolamine (n-C14:1) + ATP + Tetradecenoate (n-C14:1) -> AMP + Phosphatidylethanolamine (ditetradec-7-enoyl, n-C14:1) + Diphosphate  (cytosol)
   Genes: k141_73_15
   MetaNetX MNXR94759

18. 2-acyl-glycerophospho-glycerol acyltransferase (n-C14:1)
   2-Acyl-sn-glycero-3-phosphoglycerol (n-C14:1) + ATP + Tetradecenoate (n-C14:1) -> AMP + Phosphatidylglycerol (ditetradec-7-enoyl, n-C14:1) + Diphosphate  (cytosol)
   Genes: k141_73_15
   MetaNetX MNXR94773

19. Acyl-(acyl carrier protein):phosphate acyltransferase (C16:1)
   H+ + Cis-hexadec-9-enoyl-[acyl-carrier protein] (n-C16:1) + Phosphate -> Acyl carrier protein + Hexadecanoyl-phosphate (n-C16:1)  (cytosol)
   MetaNetX MNXR95399

20. Acylphosphatase (C16:1)
   H2O + Hexadecanoyl-phosphate (n-C16:1) -> 2 H+ + Hexadecenoate (n-C16:1) + Phosphate  (cytosol)
   Genes: k141_37_43
   MetaNetX MNXR95880

21. 2-acyl-glycerophospho-ethanolamine acyltransferase (n-C16:1)
   2-Acyl-sn-glycero-3-phosphoethanolamine (n-C16:1) + ATP + Hexadecenoate (n-C16:1) -> AMP + Phosphatidylethanolamine (dihexadec-9enoyl, n-C16:1) + Diphosphate  (cytosol)
   Genes: k141_73_15
   MetaNetX MNXR94761

22. 2-acyl-glycerophospho-glycerol acyltransferase (n-C16:1)
   2-Acyl-sn-glycero-3-phosphoglycerol (n-C16:1) + ATP + Hexadecenoate (n-C16:1) -> AMP + Phosphatidylglycerol (dihexadec-9-enoyl, n-C16:1) + Diphosphate  (cytosol)
   Genes: k141_73_15
   MetaNetX MNXR94775

23. Diacylglycerol kinase (n-C14:0)
   1,2-Diacyl-sn-glycerol (ditetradecanoyl, n-C14:0) + ATP -> ADP + H+ + 1,2-ditetradecanoyl-sn-glycerol 3-phosphate  (cytosol)
   MetaNetX MNXR97092

24. CDP-diacylglycerol synthetase (n-C14:0), EC 2.7.7.41
   CTP + H+ + 1,2-ditetradecanoyl-sn-glycerol 3-phosphate -> CDP-1,2-ditetradecanoylglycerol + Diphosphate  (cytosol)
   Genes: k141_15_13
   MetaNetX MNXR97155

25. Phosphatidylglycerol synthase (n-C14:0)
   CDP-1,2-ditetradecanoylglycerol + Glycerol 3-phosphate -> CMP + H+ + Phosphatidylglycerophosphate (ditetradecanoyl, n-C14:0)  (cytosol)
   Genes: k141_30_17 or k141_48_91
   MetaNetX MNXR102590

26. Diacylglycerol kinase (n-C14:1)
   1,2-Diacyl-sn-glycerol (ditetradec-7-enoyl, n-C14:1) + ATP -> ADP + H+ + 1,2-ditetradec-7-enoyl-sn-glycerol 3-phosphate  (cytosol)
   MetaNetX MNXR97093

27. CDP-diacylglycerol synthetase (n-C14:1), EC 2.7.7.41
   CTP + H+ + 1,2-ditetradec-7-enoyl-sn-glycerol 3-phosphate -> CDP-1,2-ditetradec-7-enoylglycerol + Diphosphate  (cytosol)
   Genes: k141_15_13
   MetaNetX MNXR97156

28. Phosphatidylglycerol synthase (n-C14:1)
   CDP-1,2-ditetradec-7-enoylglycerol + Glycerol 3-phosphate -> CMP + H+ + Phosphatidylglycerophosphate (ditetradec-7-enoyl, n-C14:1)  (cytosol)
   Genes: k141_30_17 or k141_48_91
   MetaNetX MNXR102591

29. Diacylglycerol kinase (n-C16:0), EC 2.7.1.107
   1,2-Diacyl-sn-glycerol (dihexadecanoyl, n-C16:0) + ATP -> ADP + H+ + 1,2-dihexadecanoyl-sn-glycerol 3-phosphate  (cytosol)
   Genes: k141_41_32
   MetaNetX MNXR97094

30. CDP-diacylglycerol synthetase (n-C16:0), EC 2.7.7.41
   CTP + H+ + 1,2-dihexadecanoyl-sn-glycerol 3-phosphate -> CDP-1,2-dihexadecanoylglycerol + Diphosphate  (cytosol)
   Genes: k141_15_13
   MetaNetX MNXR97157

31. CDPPT160
   CDP-1,2-dihexadecanoylglycerol + Myo-Inositol -> CMP + H+ + Phosphatidyl 1D myo inositol  (cytosol)
   MetaNetX MNXR96560

32. Phosphatidylglycerol synthase (n-C16:0), EC 2.7.8.5
   CDP-1,2-dihexadecanoylglycerol + Glycerol 3-phosphate -> CMP + H+ + Phosphatidylglycerophosphate (dihexadecanoyl, n-C16:0)  (cytosol)
   Genes: k141_30_17 or k141_48_91
   MetaNetX MNXR102592

33. Diacylglycerol kinase (n-C16:1)
   1,2-Diacyl-sn-glycerol (dihexadec-9-enoyl, n-C16:1) + ATP -> ADP + H+ + 1,2-dihexadec-9-enoyl-sn-glycerol 3-phosphate  (cytosol)
   MetaNetX MNXR97097

34. CDP-diacylglycerol synthetase (n-C16:1), EC 2.7.7.41
   CTP + H+ + 1,2-dihexadec-9-enoyl-sn-glycerol 3-phosphate -> CDP-1,2-dihexadec-9-enoylglycerol + Diphosphate  (cytosol)
   Genes: k141_15_13
   MetaNetX MNXR97159

35. Phosphatidylglycerol synthase (n-C16:1), EC 2.7.8.5
   CDP-1,2-dihexadec-9-enoylglycerol + Glycerol 3-phosphate -> CMP + H+ + Phosphatidylglycerophosphate (dihexadec-9-enoyl, n-C16:1)  (cytosol)
   Genes: k141_30_17 or k141_48_91
   MetaNetX MNXR102594

36. Diacylglycerol kinase (n-C18:0)
   1,2-Diacyl-sn-glycerol (dioctadecanoyl, n-C18:0) + ATP -> ADP + H+ + 1,2-dioctadecanoyl-sn-glycerol 3-phosphate  (cytosol)
   MetaNetX MNXR97098

37. CDP-diacylglycerol synthetase (n-C18:0), EC 2.7.7.41
   CTP + H+ + 1,2-dioctadecanoyl-sn-glycerol 3-phosphate -> CDP-1,2-dioctadecanoylglycerol + Diphosphate  (cytosol)
   Genes: k141_15_13
   MetaNetX MNXR97160

38. Phosphatidylglycerol synthase (n-C18:0), EC 2.7.8.5
   CDP-1,2-dioctadecanoylglycerol + Glycerol 3-phosphate -> CMP + H+ + Phosphatidylglycerophosphate (dioctadecanoyl, n-C18:0)  (cytosol)
   Genes: k141_30_17 or k141_48_91
   MetaNetX MNXR102595

39. Diacylglycerol kinase (n-C18:1)
   1,2-Diacyl-sn-glycerol (dioctadec-11-enoyl, n-C18:1) + ATP -> ADP + H+ + 1,2-dioctadec-11-enoyl-sn-glycerol 3-phosphate  (cytosol)
   MetaNetX MNXR97100

40. CDP-diacylglycerol synthetase (n-C18:1), EC 2.7.7.41
   CTP + H+ + 1,2-dioctadec-11-enoyl-sn-glycerol 3-phosphate -> CDP-1,2-dioctadec-11-enoylglycerol + Diphosphate  (cytosol)
   Genes: k141_15_13
   MetaNetX MNXR97161

41. Phosphatidylglycerol synthase (n-C18:1), EC 2.7.8.5
   CDP-1,2-dioctadec-11-enoylglycerol + Glycerol 3-phosphate -> CMP + H+ + Phosphatidylglycerophosphate (dioctadec-11-enoyl, n-C18:1)  (cytosol)
   Genes: k141_30_17 or k141_48_91
   MetaNetX MNXR102596

42. Glycerol 3 phosphate dehydrogenase  NAD, EC 1.1.1.8, 1.1.1.94
   Dihydroxyacetone phosphate + H+ + NADH <-> Glycerol 3-phosphate + NAD+  (cytosol)
   Genes: k141_65_4
   Rhea 11092, 11093; KEGG R00842; MetaNetX MNXR99876

43. Glycerol-3-phosphate acyltransferase (C12:0), EC 2.3.1.15
   Dodecanoyl-ACP (n-C12:0ACP) + Glycerol 3-phosphate -> 1-dodecanoyl-sn-glycerol 3-phosphate + Acyl carrier protein  (cytosol)
   MetaNetX MNXR99854

44. 1-tetradecanoyl-sn-glycerol 3-phosphate O-acyltransferase (n-C12:0), EC 2.3.1.51
   1-dodecanoyl-sn-glycerol 3-phosphate + Dodecanoyl-ACP (n-C12:0ACP) -> Acyl carrier protein + 1,2-didodecanoyl-sn-glycerol 3-phosphate  (cytosol)
   Genes: k141_48_77
   MetaNetX MNXR95558

45. CDP-diacylglycerol synthetase (n-C12:0), EC 2.7.7.41
   CTP + H+ + 1,2-didodecanoyl-sn-glycerol 3-phosphate -> CDP-1,2-didodecanoylglycerol + Diphosphate  (cytosol)
   Genes: k141_15_13
   MetaNetX MNXR97154

46. Phosphatidylglycerol synthase (n-C12:0), EC 2.7.8.5
   CDP-1,2-didodecanoylglycerol + Glycerol 3-phosphate -> CMP + H+ + Phosphatidylglycerophosphate (didodecanoyl, n-C12:0)  (cytosol)
   Genes: k141_30_17 or k141_48_91
   MetaNetX MNXR102589

47. Glycerol-3-phosphate acyltransferase (C14:1), EC 2.3.1.15
   Glycerol 3-phosphate + Cis-tetradec-7-enoyl-[acyl-carrier protein] (n-C14:1) -> 1-tetradec-7-enoyl-sn-glycerol 3-phosphate + Acyl carrier protein  (cytosol)
   MetaNetX MNXR99856

48. 1-tetradec-7-enoyl-sn-glycerol 3-phosphate O-acyltransferase (n-C14:1), EC 2.3.1.51
   1-tetradec-7-enoyl-sn-glycerol 3-phosphate + Cis-tetradec-7-enoyl-[acyl-carrier protein] (n-C14:1) -> Acyl carrier protein + 1,2-ditetradec-7-enoyl-sn-glycerol 3-phosphate  (cytosol)
   Genes: k141_48_77
   MetaNetX MNXR95560

49. Glycerol-3-phosphate acyltransferase (C16:1), EC 2.3.1.15
   Glycerol 3-phosphate + Cis-hexadec-9-enoyl-[acyl-carrier protein] (n-C16:1) -> 1-hexadec-9-enoyl-sn-glycerol 3-phosphate + Acyl carrier protein  (cytosol)
   MetaNetX MNXR99859

50. 1-hexadec-7-enoyl-sn-glycerol 3-phosphate O-acyltransferase (n-C16:1), EC 2.3.1.51
   1-hexadec-9-enoyl-sn-glycerol 3-phosphate + Cis-hexadec-9-enoyl-[acyl-carrier protein] (n-C16:1) -> Acyl carrier protein + 1,2-dihexadec-9-enoyl-sn-glycerol 3-phosphate  (cytosol)
   Genes: k141_48_77
   MetaNetX MNXR95564

51. Glycerophosphodiester phosphodiesterase (Glycerophosphocholine), EC 3.1.4.2, 3.1.4.46
   Sn-Glycero-3-phosphocholine + H2O -> Choline + Glycerol 3-phosphate + H+  (cytosol)
   Genes: k141_13_8
   Rhea 16061, 16062; KEGG R01030; MetaNetX MNXR100410

52. Glycerophosphodiester phosphodiesterase (Glycerophosphoethanolamine), EC 3.1.4.2, 3.1.4.46
   Sn-Glycero-3-phosphoethanolamine + H2O -> Ethanolamine + Glycerol 3-phosphate + H+  (cytosol)
   Genes: k141_13_8
   Rhea 29319, 29320; KEGG R01470; MetaNetX MNXR100411

53. Glycerophosphodiester phosphodiesterase (Glycerophosphoserine), EC 3.1.4.46
   Glycerophosphoserine + H2O -> Glycerol 3-phosphate + H+ + L-Serine  (cytosol)
   Genes: k141_13_8
   Rhea 29875, 29876; MetaNetX MNXR100412

54. Glycerophosphodiester phosphodiesterase (Glycerophosphoinositol), EC 3.1.4.44
   Sn-Glycero-3-phospho-1-inositol + H2O -> Glycerol 3-phosphate + H+ + Myo-Inositol  (cytosol)
   Genes: k141_13_8
   Rhea 16501, 16502; KEGG R01193; MetaNetX MNXR100414

55. Lysophospholipase L2 (2-acylglycerophosphoglycerol, n-C14:1)
   2-Acyl-sn-glycero-3-phosphoglycerol (n-C14:1) + H2O -> Glycerophosphoglycerol + H+ + Tetradecenoate (n-C14:1)  (cytosol)
   MetaNetX MNXR101192

56. Glycerophosphodiester phosphodiesterase (Glycerophosphoglycerol), EC 3.1.4.46
   Glycerophosphoglycerol + H2O -> Glycerol 3-phosphate + Glycerol + H+  (cytosol)
   Genes: k141_13_8
   MetaNetX MNXR100413

57. Lysophospholipase L2 (2-acylglycerophosphoglycerol, n-C16:1)
   2-Acyl-sn-glycero-3-phosphoglycerol (n-C16:1) + H2O -> Glycerophosphoglycerol + H+ + Hexadecenoate (n-C16:1)  (cytosol)
   MetaNetX MNXR101194

58. Phosphatidate phosphatase (periplasmic, n-C14:1)
   H2O + 1,2-ditetradec-7-enoyl-sn-glycerol 3-phosphate -> 1,2-Diacyl-sn-glycerol (ditetradec-7-enoyl, n-C14:1) + Phosphate  (periplasm)
   MetaNetX MNXR102349

59. Phosphatidate phosphatase (periplasmic, n-C16:0), EC 3.1.3.4
   H2O + 1,2-dihexadecanoyl-sn-glycerol 3-phosphate -> 1,2-Diacyl-sn-glycerol (dihexadecanoyl, n-C16:0) + Phosphate  (periplasm)
   MetaNetX MNXR102350

60. Phosphatidate phosphatase (periplasmic, n-C16:1)
   H2O + 1,2-dihexadec-9-enoyl-sn-glycerol 3-phosphate -> 1,2-Diacyl-sn-glycerol (dihexadec-9-enoyl, n-C16:1) + Phosphate  (periplasm)
   MetaNetX MNXR102353

61. Phosphatidylglycerol phosphate phosphatase (periplasm, n-C14:0), EC 3.1.3.27
   H2O + Phosphatidylglycerophosphate (didodecanoyl, n-C12:0) -> Phosphatidylglycerol (didodecanoyl, n-C12:0) + Phosphate  (periplasm)
   MetaNetX MNXR102560

62. Phospholipase A1 (phosphatidylglycerol, n-C12:0) (periplasm)
   H2O + Phosphatidylglycerol (didodecanoyl, n-C12:0) -> 2-Acyl-sn-glycero-3-phosphoglycerol (n-C12:0) + Dodecanoate (n-C12:0) + H+  (periplasm)
   MetaNetX MNXR102981

63. Phospholipase A2 (phosphatidylglycerol, n-C12:0) (periplasm)
   H2O + Phosphatidylglycerol (didodecanoyl, n-C12:0) -> 1-Acyl-sn-glycero-3-phosphoglycerol (n-C12:0) + Dodecanoate (n-C12:0) + H+  (periplasm)
   MetaNetX MNXR103003

64. Lysophospholipase L1 (2-acylglycerophosphoglycerol, n-C12:0) (periplasm)
   1-Acyl-sn-glycero-3-phosphoglycerol (n-C12:0) + H2O -> Dodecanoate (n-C12:0) + Glycerophosphoglycerol + H+  (periplasm)
   MetaNetX MNXR101155

65. Phosphatidylglycerol phosphate phosphatase (periplasm, n-C14:0)
   H2O + Phosphatidylglycerophosphate (ditetradecanoyl, n-C14:0) -> Phosphatidylglycerol (ditetradecanoyl, n-C14:0) + Phosphate  (periplasm)
   MetaNetX MNXR102561

66. Cardiolipin synthase (periplasmic, n-C14:0)
   2 Phosphatidylglycerol (ditetradecanoyl, n-C14:0) <-> Cardiolipin (tetratetradecanoyl, n-C14:0) + Glycerol  (periplasm)
   MetaNetX MNXR96782

67. Cardiolipin hydrolase (periplasm, n-C14:0)
   Cardiolipin (tetratetradecanoyl, n-C14:0) + H2O -> H+ + 1,2-ditetradecanoyl-sn-glycerol 3-phosphate + Phosphatidylglycerol (ditetradecanoyl, n-C14:0)  (periplasm)
   MetaNetX MNXR96775

68. Phosphatidate phosphatase (periplasmic, n-C14:0)
   H2O + 1,2-ditetradecanoyl-sn-glycerol 3-phosphate -> 1,2-Diacyl-sn-glycerol (ditetradecanoyl, n-C14:0) + Phosphate  (periplasm)
   MetaNetX MNXR102348

69. Phospholipase A1 (phosphatidylglycerol, n-C14:0) (periplasm)
   H2O + Phosphatidylglycerol (ditetradecanoyl, n-C14:0) -> 2-Acyl-sn-glycero-3-phosphoglycerol (n-C14:0) + H+ + Tetradecanoate (n-C14:0)  (periplasm)
   MetaNetX MNXR102982

70. Cardiolipin synthase (periplasmic, n-C18:0)
   2 Phosphatidylglycerol (dioctadecanoyl, n-C18:0) <-> Cardiolipin (tetraoctadecanoyl, n-C18:0) + Glycerol  (periplasm)
   MetaNetX MNXR96787

71. Cardiolipin hydrolase (periplasm, n-C18:0)
   Cardiolipin (tetraoctadecanoyl, n-C18:0) + H2O -> H+ + 1,2-dioctadecanoyl-sn-glycerol 3-phosphate + Phosphatidylglycerol (dioctadecanoyl, n-C18:0)  (periplasm)
   MetaNetX MNXR96779

72. Phosphatidate phosphatase (periplasmic, n-C18:0)
   H2O + 1,2-dioctadecanoyl-sn-glycerol 3-phosphate -> 1,2-Diacyl-sn-glycerol (dioctadecanoyl, n-C18:0) + Phosphate  (periplasm)
   MetaNetX MNXR102354

73. Phospholipase A1 (phosphatidylglycerol, n-C18:0) (periplasm)
   H2O + Phosphatidylglycerol (dioctadecanoyl, n-C18:0) -> 2-Acyl-sn-glycero-3-phosphoglycerol (n-C18:0) + H+ + Octadecanoate (n-C18:0)  (periplasm)
   MetaNetX MNXR102986

74. Cardiolipin synthase (periplasmic, n-C18:1)
   2 Phosphatidylglycerol (dioctadec-11-enoyl, n-C18:1) <-> Cardiolipin (tetraoctadec-11-enoyl, n-C18:1) + Glycerol  (periplasm)
   MetaNetX MNXR96788

75. Cardiolipin hydrolase (periplasm, n-C18:1)
   Cardiolipin (tetraoctadec-11-enoyl, n-C18:1) + H2O -> H+ + 1,2-dioctadec-11-enoyl-sn-glycerol 3-phosphate + Phosphatidylglycerol (dioctadec-11-enoyl, n-C18:1)  (periplasm)
   MetaNetX MNXR96780

76. Phosphatidate phosphatase (periplasmic, n-C18:1)
   H2O + 1,2-dioctadec-11-enoyl-sn-glycerol 3-phosphate -> 1,2-Diacyl-sn-glycerol (dioctadec-11-enoyl, n-C18:1) + Phosphate  (periplasm)
   MetaNetX MNXR102356

77. Phospholipase A1 (phosphatidylglycerol, n-C18:1) (periplasm)
   H2O + Phosphatidylglycerol (dioctadec-11-enoyl, n-C18:1) -> 2-Acyl-sn-glycero-3-phosphoglycerol (n-C18:1) + H+ + Octadecenoate (n-C18:1)  (periplasm)
   MetaNetX MNXR102987

78. Phosphatidylglycerol phosphate phosphatase (periplasm, n-C14:1)
   H2O + Phosphatidylglycerophosphate (ditetradec-7-enoyl, n-C14:1) -> Phosphatidylglycerol (ditetradec-7-enoyl, n-C14:1) + Phosphate  (periplasm)
   MetaNetX MNXR102562

79. Phospholipase A1 (phosphatidylglycerol, n-C14:1) (periplasm)
   H2O + Phosphatidylglycerol (ditetradec-7-enoyl, n-C14:1) -> 2-Acyl-sn-glycero-3-phosphoglycerol (n-C14:1) + H+ + Tetradecenoate (n-C14:1)  (periplasm)
   MetaNetX MNXR102983

80. Phosphatidylglycerol phosphate phosphatase (periplasm, n-C16:0), EC 3.1.3.27
   H2O + Phosphatidylglycerophosphate (dihexadecanoyl, n-C16:0) -> Phosphatidylglycerol (dihexadecanoyl, n-C16:0) + Phosphate  (periplasm)
   MetaNetX MNXR102563

81. Phospholipase A1 (phosphatidylglycerol, n-C16:0) (periplasm)
   H2O + Phosphatidylglycerol (dihexadecanoyl, n-C16:0) -> 2-Acyl-sn-glycero-3-phosphoglycerol (n-C16:0) + H+ + Hexadecanoate (n-C16:0)  (periplasm)
   MetaNetX MNXR102984

82. Phosphatidylglycerol phosphate phosphatase (periplasm, n-C16:1), EC 3.1.3.27
   H2O + Phosphatidylglycerophosphate (dihexadec-9-enoyl, n-C16:1) -> Phosphatidylglycerol (dihexadec-9-enoyl, n-C16:1) + Phosphate  (periplasm)
   MetaNetX MNXR102565

83. Phospholipase A1 (phosphatidylglycerol, n-C16:1) (periplasm)
   H2O + Phosphatidylglycerol (dihexadec-9-enoyl, n-C16:1) -> 2-Acyl-sn-glycero-3-phosphoglycerol (n-C16:1) + H+ + Hexadecenoate (n-C16:1)  (periplasm)
   MetaNetX MNXR102985

84. Phosphatidylglycerol phosphate phosphatase (periplasm, n-C18:0), EC 3.1.3.27
   H2O + Phosphatidylglycerophosphate (dioctadecanoyl, n-C18:0) -> Phosphatidylglycerol (dioctadecanoyl, n-C18:0) + Phosphate  (periplasm)
   MetaNetX MNXR102566

85. Phosphatidylglycerol phosphate phosphatase (periplasm, n-C18:1), EC 3.1.3.27
   H2O + Phosphatidylglycerophosphate (dioctadec-11-enoyl, n-C18:1) -> Phosphatidylglycerol (dioctadec-11-enoyl, n-C18:1) + Phosphate  (periplasm)
   MetaNetX MNXR102567

86. Phospholipase A1 (phosphatidylethanolamine, n-C12:0) (periplasm)
   H2O + Phosphatidylethanolamine (didodecanoyl, n-C12:0) -> 2-Acyl-sn-glycero-3-phosphoethanolamine (n-C12:0) + Dodecanoate (n-C12:0) + H+  (periplasm)
   MetaNetX MNXR102974

87. Phospholipase A1 (phosphatidylethanolamine, n-C14:0) (periplasm)
   H2O + Phosphatidylethanolamine (ditetradecanoyl, n-C14:0) -> 2-Acyl-sn-glycero-3-phosphoethanolamine (n-C14:0) + H+ + Tetradecanoate (n-C14:0)  (periplasm)
   MetaNetX MNXR102975

88. Phospholipase A1 (phosphatidylethanolamine, n-C14:1) (periplasm)
   H2O + Phosphatidylethanolamine (ditetradec-7-enoyl, n-C14:1) -> 2-Acyl-sn-glycero-3-phosphoethanolamine (n-C14:1) + H+ + Tetradecenoate (n-C14:1)  (periplasm)
   MetaNetX MNXR102976

89. Phospholipase A1 (phosphatidylethanolamine, n-C16:0) (periplasm), EC 3.1.1.32
   H2O + Phosphatidylethanolamine (dihexadecanoyl, n-C16:0) -> 2-Acyl-sn-glycero-3-phosphoethanolamine (n-C16:0) + H+ + Hexadecanoate (n-C16:0)  (periplasm)
   MetaNetX MNXR102977

90. Phospholipase A1 (phosphatidylethanolamine, n-C16:1) (periplasm)
   H2O + Phosphatidylethanolamine (dihexadec-9enoyl, n-C16:1) -> 2-Acyl-sn-glycero-3-phosphoethanolamine (n-C16:1) + H+ + Hexadecenoate (n-C16:1)  (periplasm)
   MetaNetX MNXR102978

91. Phospholipase A1 (phosphatidylethanolamine, n-C18:0) (periplasm), EC 3.1.1.32
   H2O + Phosphatidylethanolamine (dioctadecanoyl, n-C18:0) -> 2-Acyl-sn-glycero-3-phosphoethanolamine (n-C18:0) + H+ + Octadecanoate (n-C18:0)  (periplasm)
   MetaNetX MNXR102979

92. Phospholipase A1 (phosphatidylethanolamine, n-C18:1) (periplasm)
   H2O + Phosphatidylethanolamine (dioctadec-11-enoyl, n-C18:1) -> 2-Acyl-sn-glycero-3-phosphoethanolamine (n-C18:1) + H+ + Octadecenoate (n-C18:1)  (periplasm)
   MetaNetX MNXR102980

93. Phospholipase A2 (phosphatidate, n-C12:0) (periplasm), EC 3.1.1.4
   H2O + 1,2-didodecanoyl-sn-glycerol 3-phosphate -> 1-dodecanoyl-sn-glycerol 3-phosphate + Dodecanoate (n-C12:0) + H+  (periplasm)
   MetaNetX MNXR102989

94. Lysophospholipase L1 (2-acylglycerophosphotidate, n-C12:0) (periplasm), EC 3.1.1.5
   1-dodecanoyl-sn-glycerol 3-phosphate + H2O -> Dodecanoate (n-C12:0) + Glycerol 3-phosphate + H+  (periplasm)
   MetaNetX MNXR101141

Genes: k141_73_15, k141_48_77, k141_37_43, k141_41_32, k141_15_13, k141_65_4, k141_13_8, k141_30_17, k141_48_91

Subsystem: Glycerophospholipid metabolism